Alternate Carbon and Nitrogen source, Dipeptide Metabolism in an organism or community that the file does not name
Subsystem of bin_41 (msysbio/microbetag), a genome-scale metabolic model of an organism or community that the file does not name. It holds 19 reactions and 2 genes.
The model file names no subsystems; reactions are grouped by the subsystem or pathway that their identifiers have in BiGG, VMH, KEGG or MetaCyc, so a group may be only a fragment of its pathway.

reaction | equation | compartment | EC | gene rule | PMID
1P2CBXLCYCL: 1 Pyrroline 2 carboxylate cyclation | 5-Amino-2-oxopentanoate <=> 1-Pyrroline-2-carboxylate + H2O + H+ | cytosol | - | none (spontaneous) | -
AMPTASEAH: Aminopeptidase  Ala His | L alaninylhistidine + H2O => L-Alanine + L-Histidine | cytosol | - | SCN18_26_2_15_R1_F_scaffold_255_30024_31493__ | -
AMPTASEAL: Aminopeptidase  Ala Leu | L alaninylleucine + H2O => L-Alanine + L-Leucine | cytosol | - | SCN18_26_2_15_R1_F_scaffold_255_30024_31493__ | -
LEULEULAPc: Hydrolysis of Leucylleucine in the small intestine for cellular uptake | H2O + Leucylleucine <=> 2 L-Leucine | cytosol | 3.4.13 | SCN18_26_2_15_R1_F_scaffold_255_30024_31493__ | -
AMPTASEAT: Aminopeptidase  Ala Thr | L alaninylthreonine + H2O => L-Alanine + L-Threonine | cytosol | - | SCN18_26_2_15_R1_F_scaffold_255_30024_31493__ | -
AMPTASEATRP: Aminopeptidase  Ala Trp | L alaninyltryptophan + H2O => L-Alanine + L-Tryptophan | cytosol | - | SCN18_26_2_15_R1_F_scaffold_255_30024_31493__ | -
AMPTASEGGLN: Aminopeptidase  Gly Gln | L glycinylglutamine + H2O => L-Glutamine + Glycine | cytosol | - | SCN18_26_2_15_R1_F_scaffold_255_30024_31493__ | -
AMPTASEGGLU: Aminopeptidase  Gly Glu | L glycinylglutamate + H2O => L-Glutamate + Glycine | cytosol | - | SCN18_26_2_15_R1_F_scaffold_255_30024_31493__ | -
AMPTASEGM: Aminopeptidase  Gly Met | L Glycinylmethionine + H2O => Glycine + L-Methionine | cytosol | - | SCN18_26_2_15_R1_F_scaffold_255_30024_31493__ | -
AMPTASEGS: Aminopeptidase  Gly Ser | L glycinylserine + H2O => Glycine + L-Serine | cytosol | - | SCN18_26_2_15_R1_F_scaffold_255_30024_31493__ | -
AMPTASEHG: Aminopeptidase  His Gly | H2O + L histidinylglycine => Glycine + L-Histidine | cytosol | - | SCN18_26_2_15_R1_F_scaffold_255_30024_31493__ | -
AMPTASEHH: Aminopeptidase  His His | H2O + L histidinylhistidine => 2 L-Histidine | cytosol | - | SCN18_26_2_15_R1_F_scaffold_255_30024_31493__ | -
BALAMDAH: Beta Alaninamide amidohydrolase | Beta Alaninamide + H2O => Beta-Alanine + Ammonium | cytosol | - | SCN18_26_2_15_R1_F_scaffold_77_220979_222130__ | -
DALAALAD: Beta alanine L alanine dipeptidase | Beta alanylL alanine + H2O => D-Alanine + L-Alanine | cytosol | - | SCN18_26_2_15_R1_F_scaffold_77_220979_222130__ | -
DALADALAD: Beta alanine beta alanine dipeptidase | Beta alanyl beta alanine + H2O => 2 D-Alanine | cytosol | - | SCN18_26_2_15_R1_F_scaffold_77_220979_222130__ | -
DALAGLYD: Beta alanine L glycine dipeptidase | Beta alanylL glycine + H2O => D-Alanine + Glycine | cytosol | - | SCN18_26_2_15_R1_F_scaffold_77_220979_222130__ | -
DALALEUD: Beta alanine L leucine dipeptidase | Beta alanylL leucine + H2O => D-Alanine + L-Leucine | cytosol | - | SCN18_26_2_15_R1_F_scaffold_77_220979_222130__ | -
GLYGLYCNc: Hydrolysis of glycylycine for uptake | Glycylglycine + H2O => 2 Glycine | cytosol | - | SCN18_26_2_15_R1_F_scaffold_255_30024_31493__ | -
GLYPHEHYc: Hydrolysis of glycylphenylalanine | Glycylphenylalanine + H2O => Glycine + L-Phenylalanine | cytosol | 3.4.11.2 | SCN18_26_2_15_R1_F_scaffold_255_30024_31493__ | -

Genes: SCN18_26_2_15_R1_F_scaffold_255_30024_31493__, SCN18_26_2_15_R1_F_scaffold_77_220979_222130__